# Biosynthesis of amino acids - Corynebacterium sp. ATCC 6931
KEGG pathway coa01230
Organism: Corynebacterium sp. ATCC 6931 (Prokaryotes > Bacteria > Actinomycetota > Corynebacterium)
Genes are placed on KEGG's reference pathway by orthology. The organism may not use every step.
Class: Pathway map

This map presents a modular architecture of the biosynthesis pathways of twenty amino acids, which may be viewed as consisting of the core part and its extensions. The core part is the KEGG module for conversion of three-carbon compounds from glyceraldehyde-3P to pyruvate, together with the pathways around serine and glycine. This KEGG module is the most conserved one in the KEGG MODULE database and is found in almost all the completely sequenced genomes. The extensions are the pathways containing the reaction modules RM001, RM033, RM032, and RM002 for biosynthesis of branched-chain amino acids (left) and basic amino acids (bottom), and the pathways for biosynthesis of histidine and aromatic amino acids (top right). It is interesting to note that the so-called essential amino acids that cannot be synthesized in human and other organisms generally appear in these extensions. Furthermore, the bottom extension of basic amino acids appears to be most divergent containing multiple pathways for lysine biosynthesis and multiple gene sets for arginine biosynthesis.

## Valine/isoleucine biosynthesis, pyruvate => valine / 2-oxobutanoate => isoleucine (module M00019, complete in this genome)
(1) Pyruvate => (S)-2-Acetolactate. (S)-2-Acetolactate + CO2 <=> 2 Pyruvate (R00226, EC 2.2.1.6). Catalysed by acetolactate synthase I/II/III large subunit: ilvB (DR71_1918), DR71_358; acetolactate synthase I/III small subunit: ilvN (DR71_1919).
(2) (S)-2-Acetolactate <=> 3-Hydroxy-3-methyl-2-oxobutanoic acid (R05071, EC 1.1.1.86). Catalysed by ketol-acid reductoisomerase: ilvC (DR71_1920).
(3) 3-Hydroxy-3-methyl-2-oxobutanoic acid => (R)-2,3-Dihydroxy-3-methylbutanoate. (R)-2,3-Dihydroxy-3-methylbutanoate + NADP+ <=> 3-Hydroxy-3-methyl-2-oxobutanoic acid + NADPH + H+ (R04440, EC 1.1.1.86). Catalysed by ketol-acid reductoisomerase: ilvC.
- Alternative to steps 2-3: (S)-2-Acetolactate => (R)-2,3-Dihydroxy-3-methylbutanoate. (R)-2,3-Dihydroxy-3-methylbutanoate + NADP+ <=> (S)-2-Acetolactate + NADPH + H+ (R04439, EC 1.1.1.86). Catalysed by ketol-acid reductoisomerase: ilvC.
(4) (R)-2,3-Dihydroxy-3-methylbutanoate => 3-Methyl-2-oxobutanoic acid. (R)-2,3-Dihydroxy-3-methylbutanoate <=> 3-Methyl-2-oxobutanoic acid + H2O (R04441, EC 4.2.1.9). Catalysed by dihydroxy-acid dehydratase: ilvD (DR71_1915).
(5) 3-Methyl-2-oxobutanoic acid <=> L-Valine. L-Valine + 2-Oxoglutarate <=> 3-Methyl-2-oxobutanoic acid + L-Glutamate (R01214, EC 2.6.1.42). Catalysed by branched-chain amino acid aminotransferase: ilvE (DR71_334).
(6) New starting compound: 2-Oxobutanoate => (S)-2-Aceto-2-hydroxybutanoate. Pyruvate + 2-Oxobutanoate <=> (S)-2-Aceto-2-hydroxybutanoate + CO2 (R08648, EC 2.2.1.6). Catalysed by acetolactate synthase I/II/III large subunit: ilvB, DR71_358; acetolactate synthase I/III small subunit: ilvN.
(7) (S)-2-Aceto-2-hydroxybutanoate <=> (R)-3-Hydroxy-3-methyl-2-oxopentanoate (R05069, EC 1.1.1.86). Catalysed by ketol-acid reductoisomerase: ilvC.
(8) (R)-3-Hydroxy-3-methyl-2-oxopentanoate => (R)-2,3-Dihydroxy-3-methylpentanoate. (R)-2,3-Dihydroxy-3-methylpentanoate + NADP+ <=> (R)-3-Hydroxy-3-methyl-2-oxopentanoate + NADPH + H+ (R05068, EC 1.1.1.86). Catalysed by ketol-acid reductoisomerase: ilvC.
(9) (R)-2,3-Dihydroxy-3-methylpentanoate => (S)-3-Methyl-2-oxopentanoic acid. (R)-2,3-Dihydroxy-3-methylpentanoate <=> (S)-3-Methyl-2-oxopentanoic acid + H2O (R05070, EC 4.2.1.9). Catalysed by dihydroxy-acid dehydratase: ilvD.
(10) (S)-3-Methyl-2-oxopentanoic acid <=> L-Isoleucine. L-Isoleucine + 2-Oxoglutarate <=> (S)-3-Methyl-2-oxopentanoic acid + L-Glutamate (R02199, EC 2.6.1.42). Catalysed by branched-chain amino acid aminotransferase: ilvE.

## Lysine biosynthesis, succinyl-DAP pathway, aspartate => lysine (module M00016, complete in this genome)
(1) L-Aspartate => 4-Phospho-L-aspartate. ATP + L-Aspartate <=> ADP + 4-Phospho-L-aspartate (R00480, EC 2.7.2.4). Catalysed by aspartate kinase: DR71_1241.
(2) 4-Phospho-L-aspartate => L-Aspartate 4-semialdehyde. L-Aspartate 4-semialdehyde + Orthophosphate + NADP+ <=> 4-Phospho-L-aspartate + NADPH + H+ (R02291, EC 1.2.1.11). Catalysed by aspartate-semialdehyde dehydrogenase: asd (DR71_1242).
(3) L-Aspartate 4-semialdehyde => (2S,4S)-4-Hydroxy-2,3,4,5-tetrahydrodipicolinate. L-Aspartate 4-semialdehyde + Pyruvate <=> (2S,4S)-4-Hydroxy-2,3,4,5-tetrahydrodipicolinate + H2O (R10147, EC 4.3.3.7). Catalysed by 4-hydroxy-tetrahydrodipicolinate synthase: dapA (DR71_2046).
(4) (2S,4S)-4-Hydroxy-2,3,4,5-tetrahydrodipicolinate => 2,3,4,5-Tetrahydrodipicolinate. 2,3,4,5-Tetrahydrodipicolinate + NAD+ + H2O <=> (2S,4S)-4-Hydroxy-2,3,4,5-tetrahydrodipicolinate + NADH + H+ (R04198, EC 1.17.1.8). Catalysed by 4-hydroxy-tetrahydrodipicolinate reductase: dapB (DR71_2044). Alternatively: 2,3,4,5-Tetrahydrodipicolinate + NADP+ + H2O <=> (2S,4S)-4-Hydroxy-2,3,4,5-tetrahydrodipicolinate + NADPH + H+ (R04199, EC 1.17.1.8). Catalysed by 4-hydroxy-tetrahydrodipicolinate reductase: dapB.
(5) 2,3,4,5-Tetrahydrodipicolinate => N-Succinyl-2-L-amino-6-oxoheptanedioate. Succinyl-CoA + 2,3,4,5-Tetrahydrodipicolinate + H2O <=> CoA + N-Succinyl-2-L-amino-6-oxoheptanedioate (R04365, EC 2.3.1.117). Catalysed by 2,3,4,5-tetrahydropyridine-2,6-dicarboxylate N-succinyltransferase: dapD (DR71_1808), DR71_1811.
(6) N-Succinyl-2-L-amino-6-oxoheptanedioate => N-Succinyl-LL-2,6-diaminoheptanedioate. N-Succinyl-LL-2,6-diaminoheptanedioate + 2-Oxoglutarate <=> N-Succinyl-2-L-amino-6-oxoheptanedioate + L-Glutamate (R04475, EC 2.6.1.17). Catalysed by acetylornithine/N-succinyldiaminopimelate aminotransferase: argD (DR71_166); N-succinyldiaminopimelate aminotransferase: DR71_194.
(7) N-Succinyl-LL-2,6-diaminoheptanedioate => LL-2,6-Diaminoheptanedioate. N-Succinyl-LL-2,6-diaminoheptanedioate + H2O <=> Succinate + LL-2,6-Diaminoheptanedioate (R02734, EC 3.5.1.18). Catalysed by succinyl-diaminopimelate desuccinylase: dapE (DR71_1813).
(8) LL-2,6-Diaminoheptanedioate <=> meso-2,6-Diaminoheptanedioate (R02735, EC 5.1.1.7). Catalysed by diaminopimelate epimerase: dapF (DR71_2065).
(9) meso-2,6-Diaminoheptanedioate => L-Lysine. meso-2,6-Diaminoheptanedioate <=> L-Lysine + CO2 (R00451, EC 4.1.1.20). Catalysed by diaminopimelate decarboxylase: lysA (DR71_1862).

## Histidine biosynthesis, PRPP => histidine (module M00026, complete in this genome)
(1) 5-Phospho-alpha-D-ribose 1-diphosphate => 1-(5-Phospho-D-ribosyl)-ATP. 1-(5-Phospho-D-ribosyl)-ATP + Diphosphate <=> ATP + 5-Phospho-alpha-D-ribose 1-diphosphate (R01071, EC 2.4.2.17). Catalysed by ATP phosphoribosyltransferase: hisG (DR71_56).
(2) 1-(5-Phospho-D-ribosyl)-ATP => Phosphoribosyl-AMP. 1-(5-Phospho-D-ribosyl)-ATP + H2O <=> Phosphoribosyl-AMP + Diphosphate (R04035, EC 3.6.1.31). Catalysed by phosphoribosyl-ATP pyrophosphohydrolase: hisE (DR71_55).
(3) Phosphoribosyl-AMP => 5-(5-Phospho-D-ribosylaminoformimino)-1-(5-phosphoribosyl)-imidazole-4-carboxamide. Phosphoribosyl-AMP + H2O <=> 5-(5-Phospho-D-ribosylaminoformimino)-1-(5-phosphoribosyl)-imidazole-4-carboxamide (R04037, EC 3.5.4.19). Catalysed by phosphoribosyl-AMP cyclohydrolase: DR71_229.
(4) 5-(5-Phospho-D-ribosylaminoformimino)-1-(5-phosphoribosyl)-imidazole-4-carboxamide <=> N-(5'-Phospho-D-1'-ribulosylformimino)-5-amino-1-(5''-phospho-D-ribosyl)-4-imidazolecarboxamide (R04640, EC 5.3.1.16). Catalysed by phosphoribosyl isomerase A: DR71_232.
(5) N-(5'-Phospho-D-1'-ribulosylformimino)-5-amino-1-(5''-phospho-D-ribosyl)-4-imidazolecarboxamide => D-erythro-1-(Imidazol-4-yl)glycerol 3-phosphate. N-(5'-Phospho-D-1'-ribulosylformimino)-5-amino-1-(5''-phospho-D-ribosyl)-4-imidazolecarboxamide + L-Glutamine <=> D-erythro-1-(Imidazol-4-yl)glycerol 3-phosphate + 1-(5'-Phosphoribosyl)-5-amino-4-imidazolecarboxamide + L-Glutamate (R04558, EC 4.3.2.10). Catalysed by imidazole glycerol-phosphate synthase subunit HisF: hisF (DR71_230); imidazole glycerol-phosphate synthase subunit HisH: hisH (DR71_233).
(6) D-erythro-1-(Imidazol-4-yl)glycerol 3-phosphate => 3-(Imidazol-4-yl)-2-oxopropyl phosphate. D-erythro-1-(Imidazol-4-yl)glycerol 3-phosphate <=> 3-(Imidazol-4-yl)-2-oxopropyl phosphate + H2O (R03457, EC 4.2.1.19). Catalysed by imidazoleglycerol-phosphate dehydratase: hisB (DR71_239).
(7) 3-(Imidazol-4-yl)-2-oxopropyl phosphate => L-Histidinol phosphate. L-Histidinol phosphate + 2-Oxoglutarate <=> 3-(Imidazol-4-yl)-2-oxopropyl phosphate + L-Glutamate (R03243, EC 2.6.1.9). Catalysed by histidinol-phosphate aminotransferase: DR71_1190, hisC (DR71_240), DR71_370.
(8) L-Histidinol phosphate => L-Histidinol. L-Histidinol phosphate + H2O <=> L-Histidinol + Orthophosphate (R03013, EC 3.1.3.15). Catalysed by histidinol-phosphatase: hisN (DR71_557).
(9) L-Histidinol => L-Histidinal. L-Histidinol + NAD+ <=> L-Histidinal + NADH + H+ (R03012, EC 1.1.1.23). Catalysed by histidinol dehydrogenase: hisD (DR71_241).
(10) L-Histidinal => L-Histidine. L-Histidinal + H2O + NAD+ <=> L-Histidine + NADH + H+ (R01163, EC 1.1.1.23). Catalysed by histidinol dehydrogenase: hisD.

## Glycolysis, core module involving three-carbon compounds (module M00002, complete in this genome)
(1) Glycerone phosphate <=> D-Glyceraldehyde 3-phosphate. D-Glyceraldehyde 3-phosphate <=> Glycerone phosphate (R01015, EC 5.3.1.1). Catalysed by triosephosphate isomerase (TIM): tpiA (DR71_2193).
(2) D-Glyceraldehyde 3-phosphate <=> 3-Phospho-D-glyceroyl phosphate. D-Glyceraldehyde 3-phosphate + Orthophosphate + NAD+ <=> 3-Phospho-D-glyceroyl phosphate + NADH + H+ (R01061, EC 1.2.1.12). Catalysed by glyceraldehyde 3-phosphate dehydrogenase (phosphorylating): gap (DR71_2191), DR71_542.
(3) 3-Phospho-D-glyceroyl phosphate <=> 3-Phospho-D-glycerate. ATP + 3-Phospho-D-glycerate <=> ADP + 3-Phospho-D-glyceroyl phosphate (R01512, EC 2.7.2.3). Catalysed by phosphoglycerate kinase: pgk (DR71_2192).
(4) 3-Phospho-D-glycerate <=> 2-Phospho-D-glycerate. 2-Phospho-D-glycerate <=> 3-Phospho-D-glycerate (R01518, EC 5.4.2.11). Catalysed by 2,3-bisphosphoglycerate-dependent phosphoglycerate mutase: gpmA (DR71_1351).
(5) 2-Phospho-D-glycerate <=> Phosphoenolpyruvate. 2-Phospho-D-glycerate <=> Phosphoenolpyruvate + H2O (R00658, EC 4.2.1.11). Catalysed by enolase 1/2/3: eno (DR71_519).
(6) Phosphoenolpyruvate => Pyruvate. ATP + Pyruvate <=> ADP + Phosphoenolpyruvate (R00200, EC 2.7.1.40). Catalysed by pyruvate kinase: pyk (DR71_222), DR71_997.

## Threonine biosynthesis, aspartate => homoserine => threonine (module M00018, complete in this genome)
(1) L-Aspartate => 4-Phospho-L-aspartate. Reaction R00480 (DR71_1241), as in step 1 of module M00016.
(2) 4-Phospho-L-aspartate => L-Aspartate 4-semialdehyde. Reaction R02291 (asd), as in step 2 of module M00016.
(3) L-Aspartate 4-semialdehyde => L-Homoserine. L-Homoserine + NAD+ <=> L-Aspartate 4-semialdehyde + NADH + H+ (R01773, EC 1.1.1.3). Catalysed by homoserine dehydrogenase: hom (DR71_1863). Alternatively: L-Homoserine + NADP+ <=> L-Aspartate 4-semialdehyde + NADPH + H+ (R01775, EC 1.1.1.3). Catalysed by homoserine dehydrogenase: hom.
(4) L-Homoserine => O-Phospho-L-homoserine. ATP + L-Homoserine <=> ADP + O-Phospho-L-homoserine (R01771, EC 2.7.1.39). Catalysed by homoserine kinase: thrB (DR71_1864).
(5) O-Phospho-L-homoserine => L-Threonine. O-Phospho-L-homoserine + H2O <=> L-Threonine + Orthophosphate (R01466, EC 4.2.3.1). Catalysed by threonine synthase: thrC (DR71_357).

## Ornithine biosynthesis, glutamate => ornithine (module M00028, complete in this genome)
(1) L-Glutamate => N-Acetyl-L-glutamate. Acetyl-CoA + L-Glutamate <=> CoA + N-Acetyl-L-glutamate (R00259, EC 2.3.1.1). Catalysed by glutamate N-acetyltransferase / amino-acid N-acetyltransferase: argJ (DR71_168); N-acetylglutamate synthase: DR71_834.
(2) N-Acetyl-L-glutamate => N-Acetyl-L-glutamate 5-phosphate. ATP + N-Acetyl-L-glutamate <=> ADP + N-Acetyl-L-glutamate 5-phosphate (R02649, EC 2.7.2.8). Catalysed by acetylglutamate kinase: argB (DR71_167).
(3) N-Acetyl-L-glutamate 5-phosphate => N-Acetyl-L-glutamate 5-semialdehyde. N-Acetyl-L-glutamate 5-semialdehyde + Orthophosphate + NADP+ <=> N-Acetyl-L-glutamate 5-phosphate + NADPH + H+ (R03443, EC 1.2.1.38). Catalysed by N-acetyl-gamma-glutamyl-phosphate reductase: argC (DR71_169).
(4) N-Acetyl-L-glutamate 5-semialdehyde => N-Acetylornithine. N-Acetylornithine + 2-Oxoglutarate <=> N-Acetyl-L-glutamate 5-semialdehyde + L-Glutamate (R02283, EC 2.6.1.11). Catalysed by acetylornithine/N-succinyldiaminopimelate aminotransferase: argD.
(5) N-Acetylornithine => L-Ornithine. N-Acetylornithine + L-Glutamate <=> L-Ornithine + N-Acetyl-L-glutamate (R02282, EC 2.3.1.35). Catalysed by glutamate N-acetyltransferase / amino-acid N-acetyltransferase: argJ.

## Pentose phosphate pathway, non-oxidative phase, fructose-6P => ribose-5P (module M00007, complete in this genome)
(1) D-Fructose 6-phosphate + D-Glyceraldehyde 3-phosphate <=> D-Erythrose 4-phosphate + D-Xylulose 5-phosphate (R01067, EC 2.2.1.1). Catalysed by transketolase: tkt (DR71_5).
(2) D-Erythrose 4-phosphate + D-Fructose 6-phosphate <=> Sedoheptulose 7-phosphate + D-Glyceraldehyde 3-phosphate. Sedoheptulose 7-phosphate + D-Glyceraldehyde 3-phosphate <=> D-Erythrose 4-phosphate + D-Fructose 6-phosphate (R08575, EC 2.2.1.2). Catalysed by transaldolase: tal (DR71_4).
(3) Sedoheptulose 7-phosphate + D-Glyceraldehyde 3-phosphate <=> D-Ribose 5-phosphate + D-Xylulose 5-phosphate (R01641, EC 2.2.1.1). Catalysed by transketolase: tkt.
(4) D-Xylulose 5-phosphate <=> D-Ribulose 5-phosphate. D-Ribulose 5-phosphate <=> D-Xylulose 5-phosphate (R01529, EC 5.1.3.1). Catalysed by ribulose-phosphate 3-epimerase: rpe (DR71_2181).
(5) D-Ribulose 5-phosphate <=> D-Ribose 5-phosphate. D-Ribose 5-phosphate <=> D-Ribulose 5-phosphate (R01056, EC 5.3.1.6). Catalysed by ribose 5-phosphate isomerase B: rpiB (DR71_1701).

## Serine biosynthesis, glycerate-3P => serine (module M00020, complete in this genome)
(1) 3-Phospho-D-glycerate <=> 3-Phosphonooxypyruvate. 3-Phospho-D-glycerate + NAD+ <=> 3-Phosphonooxypyruvate + NADH + H+ (R01513, EC 1.1.1.95). Catalysed by D-3-phosphoglycerate dehydrogenase / 2-oxoglutarate reductase: serA (DR71_1922).
(2) 3-Phosphonooxypyruvate <=> O-Phospho-L-serine. O-Phospho-L-serine + 2-Oxoglutarate <=> 3-Phosphonooxypyruvate + L-Glutamate (R04173, EC 2.6.1.52). Catalysed by phosphoserine aminotransferase: DR71_650.
(3) O-Phospho-L-serine => L-Serine. O-Phospho-L-serine + H2O <=> L-Serine + Orthophosphate (R00582, EC 3.1.3.3). Catalysed by phosphoserine phosphatase: serB (DR71_1653).

## Citrate cycle, first carbon oxidation, oxaloacetate => 2-oxoglutarate (module M00010, complete in this genome)
(1) Oxaloacetate + Acetyl-CoA => Citrate. Citrate + CoA <=> Acetyl-CoA + H2O + Oxaloacetate (R00351, EC 2.3.3.1). Catalysed by citrate synthase: gltA (DR71_647).
(2) Citrate => Isocitrate. Citrate <=> cis-Aconitate + H2O (R01325, EC 4.2.1.3). Catalysed by aconitate hydratase: acnA (DR71_26). Then: Isocitrate <=> cis-Aconitate + H2O (R01900, EC 4.2.1.3). Catalysed by aconitate hydratase: acnA. Alternatively: Citrate <=> Isocitrate (R01324, EC 4.2.1.3). Catalysed by aconitate hydratase: acnA.
(3) Isocitrate => 2-Oxoglutarate. Isocitrate + NADP+ <=> Oxalosuccinate + NADPH + H+ (R01899, EC 1.1.1.42). Catalysed by isocitrate dehydrogenase: DR71_1530. Then: Oxalosuccinate <=> 2-Oxoglutarate + CO2 (R00268, EC 1.1.1.42). Catalysed by isocitrate dehydrogenase: DR71_1530. Alternatively: Isocitrate + NADP+ <=> 2-Oxoglutarate + CO2 + NADPH + H+ (R00267, EC 1.1.1.42). Catalysed by isocitrate dehydrogenase: DR71_1530.

## Proline biosynthesis, glutamate => proline (module M00015, complete in this genome)
(1) L-Glutamate => L-Glutamyl 5-phosphate. ATP + L-Glutamate <=> ADP + L-Glutamyl 5-phosphate (R00239, EC 2.7.2.11). Catalysed by glutamate 5-kinase: proB (DR71_1721).
(2) L-Glutamyl 5-phosphate => L-Glutamate 5-semialdehyde. L-Glutamate 5-semialdehyde + Orthophosphate + NADP+ <=> L-Glutamyl 5-phosphate + NADPH + H+ (R03313, EC 1.2.1.41). Catalysed by glutamate-5-semialdehyde dehydrogenase: proA (DR71_1724).
(3) L-Glutamate 5-semialdehyde => (S)-1-Pyrroline-5-carboxylate. L-Glutamate 5-semialdehyde <=> (S)-1-Pyrroline-5-carboxylate + H2O (R03314). Non-enzymatic.
(4) (S)-1-Pyrroline-5-carboxylate => L-Proline. L-Proline + NADP+ <=> (S)-1-Pyrroline-5-carboxylate + NADPH + H+ (R01251, EC 1.5.1.2). Catalysed by pyrroline-5-carboxylate reductase: proC (DR71_1357).

## Arginine biosynthesis, ornithine => arginine (module M00844, complete in this genome)
(1) Carbamoyl phosphate + L-Ornithine => L-Citrulline. Carbamoyl phosphate + L-Ornithine <=> Orthophosphate + L-Citrulline (R01398, EC 2.1.3.3). Catalysed by ornithine carbamoyltransferase: argF (DR71_165).
(2) L-Citrulline + L-Aspartate => N-(L-Arginino)succinate. ATP + L-Citrulline + L-Aspartate <=> AMP + Diphosphate + N-(L-Arginino)succinate (R01954, EC 6.3.4.5). Catalysed by argininosuccinate synthase: argG (DR71_163).
(3) N-(L-Arginino)succinate => L-Arginine + Fumarate. N-(L-Arginino)succinate <=> Fumarate + L-Arginine (R01086, EC 4.3.2.1). Catalysed by argininosuccinate lyase: argH (DR71_162).

## Cysteine biosynthesis, serine => cysteine (module M00021, complete in this genome)
(1) L-Serine => O-Acetyl-L-serine. L-Serine + Acetyl-CoA <=> O-Acetyl-L-serine + CoA (R00586, EC 2.3.1.30). Catalysed by serine O-acetyltransferase: cysE (DR71_682).
(2) O-Acetyl-L-serine + Hydrogen sulfide => L-Cysteine. O-Acetyl-L-serine + Hydrogen sulfide <=> L-Cysteine + Acetate (R00897, EC 2.5.1.47). Catalysed by cysteine synthase: cysK (DR71_681).

## Methionine biosynthesis, aspartate => homoserine => methionine (module M00017, partly present)
(1) L-Aspartate => 4-Phospho-L-aspartate. Reaction R00480 (DR71_1241), as in step 1 of module M00016.
(2) 4-Phospho-L-aspartate => L-Aspartate 4-semialdehyde. Reaction R02291 (asd), as in step 2 of module M00016.
(3) L-Aspartate 4-semialdehyde => L-Homoserine. Reaction R01773 (hom), as in step 3 of module M00018. Alternatively: Reaction R01775 (hom), as in step 3 of module M00018.
(4) L-Homoserine => O-Succinyl-L-homoserine. Succinyl-CoA + L-Homoserine <=> CoA + O-Succinyl-L-homoserine (R01777, EC 2.3.1.46). Catalysed by homoserine O-acetyltransferase/O-succinyltransferase: metX (DR71_1527).
(5) O-Succinyl-L-homoserine => L-Cystathionine. Reaction R03260. No gene is listed for this step.
(6) From the product of step 3: L-Homoserine => O-Phospho-L-homoserine. Reaction R01771 (thrB), as in step 4 of module M00018.
(7) O-Phospho-L-homoserine => L-Cystathionine. Reaction R13363. No gene is listed for this step.
(8) L-Cystathionine => L-Homocysteine. L-Cystathionine + H2O <=> L-Homocysteine + Ammonia + Pyruvate (R01286, EC 4.4.1.13). Catalysed by cysteine-S-conjugate beta-lyase: aecD (DR71_440).
(9) L-Homocysteine => L-Methionine. 5-Methyltetrahydrofolate + L-Homocysteine <=> Tetrahydrofolate + L-Methionine (R00946, EC 2.1.1.13). Catalysed by 5-methyltetrahydrofolate--homocysteine methyltransferase: metH (DR71_52). Alternatively: 5-Methyltetrahydropteroyltri-L-glutamate + L-Homocysteine <=> Tetrahydropteroyltri-L-glutamate + L-Methionine (R04405, EC 2.1.1.14). Catalysed by 5-methyltetrahydropteroyltriglutamate--homocysteine methyltransferase: metE (DR71_815).

## Shikimate pathway, phosphoenolpyruvate + erythrose-4P => chorismate (module M00022, partly present)
(1) Phosphoenolpyruvate + D-Erythrose 4-phosphate => 2-Dehydro-3-deoxy-D-arabino-heptonate 7-phosphate. Phosphoenolpyruvate + D-Erythrose 4-phosphate + H2O <=> 2-Dehydro-3-deoxy-D-arabino-heptonate 7-phosphate + Orthophosphate (R01826, EC 2.5.1.54). Catalysed by 3-deoxy-7-phosphoheptulonate synthase: DR71_311, DR71_506.
(2) 2-Dehydro-3-deoxy-D-arabino-heptonate 7-phosphate => 3-Dehydroquinate. 2-Dehydro-3-deoxy-D-arabino-heptonate 7-phosphate <=> 3-Dehydroquinate + Orthophosphate (R03083, EC 4.2.3.4). Catalysed by 3-dehydroquinate synthase: aroB (DR71_2161).
(3) 3-Dehydroquinate => 3-Dehydroshikimate. 3-Dehydroquinate <=> 3-Dehydroshikimate + H2O (R03084, EC 4.2.1.10). Catalysed by 3-dehydroquinate dehydratase II: aroQ (DR71_2162).
(4) 3-Dehydroshikimate => Shikimate. Reaction R02413. No gene is listed for this step.
(5) Shikimate => Shikimate 3-phosphate. ATP + Shikimate <=> ADP + Shikimate 3-phosphate (R02412, EC 2.7.1.71). Catalysed by shikimate kinase: DR71_2160.
(6) Shikimate 3-phosphate => 5-O-(1-Carboxyvinyl)-3-phosphoshikimate. Phosphoenolpyruvate + Shikimate 3-phosphate <=> Orthophosphate + 5-O-(1-Carboxyvinyl)-3-phosphoshikimate (R03460, EC 2.5.1.19). Catalysed by 3-phosphoshikimate 1-carboxyvinyltransferase: aroA (DR71_1612).
(7) 5-O-(1-Carboxyvinyl)-3-phosphoshikimate => Chorismate. 5-O-(1-Carboxyvinyl)-3-phosphoshikimate <=> Chorismate + Orthophosphate (R01714, EC 4.2.3.5). Catalysed by chorismate synthase: aroC (DR71_2159).

## Tryptophan biosynthesis, chorismate => tryptophan (module M00023, partly present)
(1) Chorismate => Anthranilate. Chorismate + Ammonia <=> Anthranilate + Pyruvate + H2O (R00985, EC 4.1.3.27). Catalysed by anthranilate synthase component I: trpE (DR71_228). Alternatively: Chorismate + L-Glutamine <=> Anthranilate + Pyruvate + L-Glutamate (R00986, EC 4.1.3.27). Catalysed by anthranilate synthase component I: trpE.
(2) Anthranilate => N-(5-Phospho-D-ribosyl)anthranilate. N-(5-Phospho-D-ribosyl)anthranilate + Diphosphate <=> Anthranilate + 5-Phospho-alpha-D-ribose 1-diphosphate (R01073, EC 2.4.2.18). Catalysed by anthranilate phosphoribosyltransferase: trpD (DR71_318).
(3) N-(5-Phospho-D-ribosyl)anthranilate <=> 1-(2-Carboxyphenylamino)-1-deoxy-D-ribulose 5-phosphate (R03509, EC 5.3.1.24). Catalysed by phosphoribosyl isomerase A: DR71_232.
(4) 1-(2-Carboxyphenylamino)-1-deoxy-D-ribulose 5-phosphate => Indoleglycerol phosphate. 1-(2-Carboxyphenylamino)-1-deoxy-D-ribulose 5-phosphate <=> Indoleglycerol phosphate + CO2 + H2O (R03508, EC 4.1.1.48). Catalysed by indole-3-glycerol phosphate synthase: trpC (DR71_226).
(5) Indoleglycerol phosphate => L-Tryptophan. L-Serine + Indoleglycerol phosphate <=> L-Tryptophan + D-Glyceraldehyde 3-phosphate + H2O (R02722, EC 4.2.1.20). Catalysed by tryptophan synthase alpha chain: trpA (DR71_224); tryptophan synthase beta chain: trpB (DR71_225), trpB (DR71_739).

## Phenylalanine biosynthesis, chorismate => phenylpyruvate => phenylalanine (module M00024, partly present)
(1) Chorismate <=> Prephenate (R01715, EC 5.4.99.5). Catalysed by chorismate mutase: DR71_1553.
(2) Prephenate => Phenylpyruvate. Prephenate <=> Phenylpyruvate + H2O + CO2 (R01373, EC 4.2.1.51). Catalysed by prephenate dehydratase: DR71_991.
(3) Phenylpyruvate => L-Phenylalanine. L-Phenylalanine + 2-Oxoglutarate <=> Phenylpyruvate + L-Glutamate (R00694, EC 2.6.1.9). Catalysed by histidinol-phosphate aminotransferase: DR71_1190, hisC, DR71_370.

## Tyrosine biosynthesis, chorismate => HPP => tyrosine (module M00025, partly present)
(1) Chorismate => Prephenate. Reaction R01715 (DR71_1553), as in step 1 of module M00024.
(2) Prephenate => 3-(4-Hydroxyphenyl)pyruvate. Prephenate + NAD+ <=> 3-(4-Hydroxyphenyl)pyruvate + CO2 + NADH + H+ (R01728, EC 1.3.1.12). Catalysed by prephenate dehydrogenase: DR71_1197.
(3) 3-(4-Hydroxyphenyl)pyruvate => L-Tyrosine. L-Tyrosine + 2-Oxoglutarate <=> 3-(4-Hydroxyphenyl)pyruvate + L-Glutamate (R00734, EC 2.6.1.9). Catalysed by histidinol-phosphate aminotransferase: DR71_1190, hisC, DR71_370.

## Isoleucine biosynthesis, pyruvate => 2-oxobutanoate (module M00535, partly present)
(1) Pyruvate => (R)-2-Methylmalate. Reaction R07399. No gene is listed for this step.
(2) (R)-2-Methylmalate => 2-Methylmaleate. (R)-2-Methylmalate <=> 2-Methylmaleate + H2O (R03896, EC 4.2.1.35). Catalysed by 3-isopropylmalate/(R)-2-methylmalate dehydratase large subunit: leuC (DR71_1956); 3-isopropylmalate/(R)-2-methylmalate dehydratase small subunit: leuD (DR71_1957).
(3) 2-Methylmaleate => D-erythro-3-Methylmalate. 2-Methylmaleate + H2O <=> D-erythro-3-Methylmalate (R03898, EC 4.2.1.35). Catalysed by 3-isopropylmalate/(R)-2-methylmalate dehydratase large subunit: leuC; 3-isopropylmalate/(R)-2-methylmalate dehydratase small subunit: leuD.
(4) D-erythro-3-Methylmalate => 2-Oxobutanoate. 2-Oxobutanoate + CO2 + NADH + H+ <=> D-erythro-3-Methylmalate + NAD+ (R00994, EC 1.1.1.85). Catalysed by 3-isopropylmalate dehydrogenase: DR71_1927.

## Further reactions
- L-2-Amino-6-oxoheptanedioate => meso-2,6-Diaminoheptanedioate. meso-2,6-Diaminoheptanedioate + NADP+ + H2O <=> L-2-Amino-6-oxoheptanedioate + Ammonia + NADPH + H+ (R02755, EC 1.4.1.16). Catalysed by diaminopimelate dehydrogenase: DR71_1201.
- L-Threonine => 2-Oxobutanoate. L-Threonine <=> 2-Oxobutanoate + Ammonia (R00996, EC 4.3.1.19). Catalysed by threonine dehydratase: ilvA (DR71_268).
- L-Methionine => S-Adenosyl-L-methionine. Orthophosphate + Diphosphate + S-Adenosyl-L-methionine <=> ATP + L-Methionine + H2O (R00177, EC 2.5.1.6). Catalysed by S-adenosylmethionine synthetase: metK (DR71_2176).
- D-Fructose 6-phosphate <=> D-Fructose 1,6-bisphosphate. ATP + D-Fructose 6-phosphate <=> ADP + D-Fructose 1,6-bisphosphate (R00756, EC 2.7.1.11). Catalysed by ATP-dependent phosphofructokinase / diphosphate-dependent phosphofructokinase: pfkA (DR71_1908).
- D-Fructose 1,6-bisphosphate <=> D-Glyceraldehyde 3-phosphate. D-Fructose 1,6-bisphosphate <=> Glycerone phosphate + D-Glyceraldehyde 3-phosphate (R01068, EC 4.1.2.13). Catalysed by fructose-bisphosphate aldolase, class I: fda (DR71_876).
- L-Arogenate => L-Phenylalanine. L-Arogenate <=> L-Phenylalanine + H2O + CO2 (R00691, EC 4.2.1.51). Catalysed by prephenate dehydratase: DR71_991.
- D-Ribose 5-phosphate => 5-Phospho-alpha-D-ribose 1-diphosphate. ATP + D-Ribose 5-phosphate <=> AMP + 5-Phospho-alpha-D-ribose 1-diphosphate (R01049, EC 2.7.6.1). Catalysed by ribose-phosphate pyrophosphokinase: prs (DR71_526).
- 3-Methyl-2-oxobutanoic acid => alpha-Isopropylmalate. alpha-Isopropylmalate + CoA <=> Acetyl-CoA + 3-Methyl-2-oxobutanoic acid + H2O (R01213, EC 2.3.3.13). Catalysed by 2-isopropylmalate synthase: leuA (DR71_1236).
- alpha-Isopropylmalate => (2R,3S)-3-Isopropylmalate. (2R,3S)-3-Isopropylmalate <=> alpha-Isopropylmalate (R10170, EC 4.2.1.33). Catalysed by 3-isopropylmalate/(R)-2-methylmalate dehydratase large subunit: leuC; 3-isopropylmalate/(R)-2-methylmalate dehydratase small subunit: leuD.
- (2R,3S)-3-Isopropylmalate => 4-Methyl-2-oxopentanoate. (2R,3S)-3-Isopropylmalate + NAD+ <=> 4-Methyl-2-oxopentanoate + CO2 + NADH + H+ (R10052, EC 1.1.1.85). Catalysed by 3-isopropylmalate dehydrogenase: DR71_1927.
- L-Aspartate => L-Asparagine. ATP + L-Aspartate + L-Glutamine + H2O <=> AMP + Diphosphate + L-Asparagine + L-Glutamate (R00578, EC 6.3.5.4). Catalysed by asparagine synthase (glutamine-hydrolysing): asnB (DR71_327).
- L-Glutamate => L-Glutamine. ATP + L-Glutamate + Ammonia <=> ADP + Orthophosphate + L-Glutamine (R00253, EC 6.3.1.2). Catalysed by glutamine synthetase: glnA (DR71_344), glnA (DR71_346), glnA (DR71_362).
- L-Glutamine => L-Glutamate. 2 L-Glutamate + NADP+ <=> L-Glutamine + 2-Oxoglutarate + NADPH + H+ (R00114, EC 1.4.1.13). Catalysed by glutamate synthase (NADPH) large chain: DR71_1138; glutamate synthase (NADPH) small chain: gltD (DR71_1139).
- Glycine <=> L-Serine. 5,10-Methylenetetrahydrofolate + Glycine + H2O <=> Tetrahydrofolate + L-Serine (R00945, EC 2.1.2.1). Catalysed by glycine hydroxymethyltransferase: glyA1 (DR71_503).
- L-Serine => Pyruvate. L-Serine <=> Pyruvate + Ammonia (R00220, EC 4.3.1.19). Catalysed by threonine dehydratase: ilvA.
- 2-Oxoglutarate <=> L-Glutamate. L-Alanine + 2-Oxoglutarate <=> Pyruvate + L-Glutamate (R00258, EC 2.6.1.2). Catalysed by alanine-synthesizing transaminase: DR71_904.
- (S)-1-Pyrroline-5-carboxylate => L-Proline. L-Proline + NAD+ <=> (S)-1-Pyrroline-5-carboxylate + NADH + H+ (R01248, EC 1.5.1.2). Catalysed by pyrroline-5-carboxylate reductase: proC.
- O-Phospho-L-serine => L-Cysteine. O-Phospho-L-serine + Hydrogen sulfide <=> L-Cysteine + Orthophosphate (R07274, EC 2.5.1.47). Catalysed by cysteine synthase: cysK.
- L-Histidinol => L-Histidine. L-Histidinol + 2 NAD+ + H2O <=> L-Histidine + 2 NADH + 2 H+ (R01158, EC 1.1.1.23). Catalysed by histidinol dehydrogenase: hisD.
- L-Leucine <=> 4-Methyl-2-oxopentanoate. L-Leucine + 2-Oxoglutarate <=> 4-Methyl-2-oxopentanoate + L-Glutamate (R01090, EC 2.6.1.42). Catalysed by branched-chain amino acid aminotransferase: ilvE.

## Modules complete in this genome
- Lysine biosynthesis, DAP dehydrogenase pathway, aspartate => lysine (M00526)
- Valine/isoleucine biosynthesis, pyruvate => valine / 2-oxobutanoate => isoleucine (M00019)
- Serine biosynthesis, glycerate-3P => serine (M00020)
- Cysteine biosynthesis, serine => cysteine (M00021)
- Histidine biosynthesis, PRPP => histidine (M00026)
- Ornithine biosynthesis, glutamate => ornithine (M00028)
- Citrate cycle, first carbon oxidation, oxaloacetate => 2-oxoglutarate (M00010)
- Glycolysis, core module involving three-carbon compounds (M00002)
- PRPP biosynthesis, ribose-5P => PRPP (M00005)
- Pentose phosphate pathway, non-oxidative phase, fructose-6P => ribose-5P (M00007)
- Proline biosynthesis, glutamate => proline (M00015)
- Lysine biosynthesis, succinyl-DAP pathway, aspartate => lysine (M00016)
- Threonine biosynthesis, aspartate => homoserine => threonine (M00018)
- Isoleucine biosynthesis, threonine => 2-oxobutanoate => isoleucine (M00570)
- Leucine biosynthesis, 2-oxoisovalerate => 2-oxoisocaproate (M00432)
- Arginine biosynthesis, ornithine => arginine (M00844)
